One subsystem of filtered-Reactions.tbl (DriesClose/Validation-PaRMMoSaHN), a genome-scale metabolic model of an organism or community that the file does not name: 4 reactions and 3 genes.

1. Ethanol:NADP+ oxidoreductase, EC 1.1.1.2
   NADP + Ethanol <=> H+ + NADPH + Acetaldehyde  (cytosol)
   Genes: HFBJIN_09995 or HFBJIN_12605

2. Glycerol:NADP+ oxidoreductase, EC 1.1.1.21, 1.1.1.139
   NADP + Glycerol <=> H+ + NADPH + D-Glyceraldehyde  (cytosol)
   Genes: HFBJIN_09995 or HFBJIN_12605 or HFBJIN_20295

3. indole-3-ethanol:NADP+ oxidoreductase, EC 1.1.1.2
   NADP + Tryptophol <=> H+ + NADPH + Indoleacetaldehyde  (cytosol)
   Genes: HFBJIN_09995 or HFBJIN_12605

4. 6-Hydroxyhexanoate:NADP+ oxidoreductase, EC 1.1.1.2
   NADP + 6-Hydroxyhexanoate <=> H+ + NADPH + 6-Oxohexanoate  (cytosol)
   Genes: HFBJIN_09995 or HFBJIN_12605

Genes: HFBJIN_09995, HFBJIN_12605, HFBJIN_20295

Subsystem: erythritol biosynthesis I